A KEGG organism pathway
Organism: Mangrovivirga cuniculi (Prokaryotes > Bacteria > Bacteroidota > Mangrovivirga)
Genes are placed on KEGG's reference pathway by orthology. The organism may not use every step.

## Reaction sequence 1
1) alpha-D-Glucose => alpha-D-Glucose 6-phosphate. ATP + alpha-D-Glucose <=> ADP + alpha-D-Glucose 6-phosphate (R01786, EC 2.7.1.2). Catalysed by glucokinase: DCC35_01770, DCC35_07395.
2) alpha-D-Glucose 6-phosphate <=> D-Fructose 6-phosphate (R13199, EC 5.3.1.9). Catalysed by glucose-6-phosphate isomerase: DCC35_00625.
3) D-Fructose 6-phosphate => D-Fructose 1,6-bisphosphate. ATP + D-Fructose 6-phosphate <=> ADP + D-Fructose 1,6-bisphosphate (R00756, EC 2.7.1.11). Catalysed by 6-phosphofructokinase 1: pfkA (DCC35_08580).
4) D-Fructose 1,6-bisphosphate <=> Glycerone phosphate + D-Glyceraldehyde 3-phosphate (R01068, EC 4.1.2.13). Catalysed by fructose-bisphosphate aldolase, class II: DCC35_09615; fructose-bisphosphate aldolase, class I: DCC35_00065, DCC35_20665.
5) Glycerone phosphate <=> D-Glyceraldehyde 3-phosphate. D-Glyceraldehyde 3-phosphate <=> Glycerone phosphate (R01015, EC 5.3.1.1). Catalysed by triosephosphate isomerase (TIM): DCC35_02510.
6) D-Glyceraldehyde 3-phosphate <=> 3-Phospho-D-glyceroyl phosphate. D-Glyceraldehyde 3-phosphate + Orthophosphate + NAD+ <=> 3-Phospho-D-glyceroyl phosphate + NADH + H+ (R01061, EC 1.2.1.12). Catalysed by glyceraldehyde 3-phosphate dehydrogenase (phosphorylating): gap (DCC35_14575).
7) 3-Phospho-D-glyceroyl phosphate <=> 3-Phospho-D-glycerate. ATP + 3-Phospho-D-glycerate <=> ADP + 3-Phospho-D-glyceroyl phosphate (R01512, EC 2.7.2.3). Catalysed by phosphoglycerate kinase: pgk (DCC35_16845).
8) 3-Phospho-D-glycerate <=> 2-Phospho-D-glycerate. 2-Phospho-D-glycerate <=> 3-Phospho-D-glycerate (R01518, EC 5.4.2.12). Catalysed by 2,3-bisphosphoglycerate-independent phosphoglycerate mutase: DCC35_01010.
9) 2-Phospho-D-glycerate <=> Phosphoenolpyruvate. 2-Phospho-D-glycerate <=> Phosphoenolpyruvate + H2O (R00658, EC 4.2.1.11). Catalysed by enolase 1/2/3: DCC35_04475.
10) Phosphoenolpyruvate => Pyruvate. ATP + Pyruvate <=> ADP + Phosphoenolpyruvate (R00200, EC 2.7.1.40). Catalysed by pyruvate kinase: pyk (DCC35_08545).

## Reaction sequence 2
1) D-Fructose 6-phosphate + D-Glyceraldehyde 3-phosphate <=> D-Erythrose 4-phosphate + D-Xylulose 5-phosphate (R01067, EC 2.2.1.1). Catalysed by transketolase: DCC35_15110, DCC35_15115.
2) D-Erythrose 4-phosphate + D-Fructose 6-phosphate <=> Sedoheptulose 7-phosphate + D-Glyceraldehyde 3-phosphate. Sedoheptulose 7-phosphate + D-Glyceraldehyde 3-phosphate <=> D-Erythrose 4-phosphate + D-Fructose 6-phosphate (R08575, EC 2.2.1.2). Catalysed by transaldolase: fsa (DCC35_15375).
3) Sedoheptulose 7-phosphate + D-Glyceraldehyde 3-phosphate <=> D-Ribose 5-phosphate + D-Xylulose 5-phosphate (R01641, EC 2.2.1.1). Catalysed by transketolase: DCC35_15110, DCC35_15115.
4) D-Xylulose 5-phosphate <=> D-Ribulose 5-phosphate. D-Ribulose 5-phosphate <=> D-Xylulose 5-phosphate (R01529, EC 5.1.3.1). Catalysed by ribulose-phosphate 3-epimerase: DCC35_11115.
5) D-Ribulose 5-phosphate <=> D-Ribose 5-phosphate. D-Ribose 5-phosphate <=> D-Ribulose 5-phosphate (R01056, EC 5.3.1.6). Catalysed by ribose 5-phosphate isomerase B: rpiB (DCC35_01890).

## Reaction sequence 3
1) Acetyl-CoA + Oxaloacetate <=> Citrate. Citrate + CoA <=> Acetyl-CoA + H2O + Oxaloacetate (R00351, EC 2.3.3.1). Catalysed by citrate synthase: gltA (DCC35_10125).
2) Citrate => cis-Aconitate. Citrate <=> cis-Aconitate + H2O (R01325, EC 4.2.1.3). Catalysed by aconitate hydratase A / 2-methylisocitrate dehydratase: DCC35_08725, acnA (DCC35_12755).
3) cis-Aconitate => Isocitrate. Isocitrate <=> cis-Aconitate + H2O (R01900, EC 4.2.1.3). Catalysed by aconitate hydratase A / 2-methylisocitrate dehydratase: DCC35_08725, acnA.
4) Isocitrate => Glyoxylate. Isocitrate <=> Succinate + Glyoxylate (R00479, EC 4.1.3.1). Catalysed by isocitrate/methylisocitrate lyase: DCC35_08680.
5) Acetyl-CoA + Glyoxylate <=> (S)-Malate. (S)-Malate + CoA <=> Acetyl-CoA + H2O + Glyoxylate (R00472, EC 2.3.3.9). Catalysed by malate synthase: DCC35_08675.
6) (S)-Malate <=> Oxaloacetate. (S)-Malate + NAD+ <=> Oxaloacetate + NADH + H+ (R00342, EC 1.1.1.37). Catalysed by malate dehydrogenase: mdh (DCC35_07805).

## Reaction sequence 4
1) Glycine + Lipoylprotein <=> [Protein]-S8-aminomethyldihydrolipoyllysine + CO2 (R03425, EC 1.4.4.2). Catalysed by glycine cleavage system P protein (glycine dehydrogenase): gcvP (DCC35_01645).
2) [Protein]-S8-aminomethyldihydrolipoyllysine + Tetrahydrofolate <=> Dihydrolipoylprotein + 5,10-Methylenetetrahydrofolate + Ammonia (R04125, EC 2.1.2.10). Catalysed by glycine cleavage system T protein (aminomethyltransferase): gcvT (DCC35_18155).
3) Dihydrolipoylprotein => Lipoylprotein. Dihydrolipoylprotein + NAD+ <=> Lipoylprotein + NADH + H+ (R03815, EC 1.8.1.4). Catalysed by dihydrolipoyl dehydrogenase: lpdA (DCC35_00095), lpdA (DCC35_05620), DCC35_15265.
4) From the substrate of step 2: Glycine + Tetrahydrofolate => Ammonia + 5,10-Methylenetetrahydrofolate. Glycine + Tetrahydrofolate + NAD+ <=> 5,10-Methylenetetrahydrofolate + Ammonia + CO2 + NADH + H+ (R01221, EC 1.4.1.27). Catalysed by glycine cleavage system P protein (glycine dehydrogenase): gcvP; dihydrolipoyl dehydrogenase: lpdA, DCC35_15265; glycine cleavage system T protein (aminomethyltransferase): gcvT; glycine cleavage system H protein: gcvH (DCC35_06110).

## Reaction sequence 5
1) Oxaloacetate + Acetyl-CoA <=> Citrate. Reaction R00351 (gltA), as in step 1 of reaction sequence 3.
2) Citrate => Isocitrate. Reaction R01325 (DCC35_08725, acnA), as in step 2 of reaction sequence 3. Then: Reaction R01900 (DCC35_08725, acnA), as in step 3 of reaction sequence 3. Alternatively: Citrate <=> Isocitrate (R01324, EC 4.2.1.3). Catalysed by aconitate hydratase A / 2-methylisocitrate dehydratase: DCC35_08725, acnA.
3) Isocitrate => 2-Oxoglutarate. Isocitrate + NADP+ <=> Oxalosuccinate + NADPH + H+ (R01899, EC 1.1.1.42). Catalysed by isocitrate dehydrogenase: DCC35_19275, DCC35_20590. Then: Oxalosuccinate <=> 2-Oxoglutarate + CO2 (R00268, EC 1.1.1.42). Catalysed by isocitrate dehydrogenase: DCC35_19275, DCC35_20590. Alternatively: Isocitrate + NADP+ <=> 2-Oxoglutarate + CO2 + NADPH + H+ (R00267, EC 1.1.1.42). Catalysed by isocitrate dehydrogenase: DCC35_19275, DCC35_20590.

## Reaction sequence 6 (genes listed for only part of it)
1) CO2 + D-Ribulose 1,5-bisphosphate => 3-Phospho-D-glycerate. Reaction R00024. No gene is listed for this step.
2) 3-Phospho-D-glycerate <=> 3-Phospho-D-glyceroyl phosphate. Reaction R01512 (pgk), as in step 7 of reaction sequence 1.
3) 3-Phospho-D-glyceroyl phosphate <=> D-Glyceraldehyde 3-phosphate. Reaction R01061 (gap), as in step 6 of reaction sequence 1.
4) D-Glyceraldehyde 3-phosphate <=> Glycerone phosphate. Reaction R01015 (DCC35_02510), as in step 5 of reaction sequence 1.
5) D-Glyceraldehyde 3-phosphate + Glycerone phosphate <=> D-Fructose 1,6-bisphosphate. Reaction R01068 (DCC35_09615, DCC35_00065, DCC35_20665), as in step 4 of reaction sequence 1.
6) D-Fructose 1,6-bisphosphate => D-Fructose 6-phosphate. D-Fructose 1,6-bisphosphate + H2O <=> D-Fructose 6-phosphate + Orthophosphate (R00762, EC 3.1.3.11). Catalysed by fructose-1,6-bisphosphatase I: DCC35_06340.
7) D-Fructose 6-phosphate + D-Glyceraldehyde 3-phosphate <=> D-Erythrose 4-phosphate + D-Xylulose 5-phosphate. Reaction R01067 (DCC35_15110, DCC35_15115), as in step 1 of reaction sequence 2.
8) D-Erythrose 4-phosphate + Glycerone phosphate => Sedoheptulose 1,7-bisphosphate. Sedoheptulose 1,7-bisphosphate <=> Glycerone phosphate + D-Erythrose 4-phosphate (R01829, EC 4.1.2.13). Catalysed by fructose-bisphosphate aldolase, class II: DCC35_09615; fructose-bisphosphate aldolase, class I: DCC35_00065, DCC35_20665.
9) From the product of step 7: D-Erythrose 4-phosphate + D-Fructose 6-phosphate <=> Sedoheptulose 7-phosphate + D-Glyceraldehyde 3-phosphate. Reaction R08575 (fsa), as in step 2 of reaction sequence 2.
10) From the product of step 8: Sedoheptulose 1,7-bisphosphate => Sedoheptulose 7-phosphate. Reaction R01845. No gene is listed for this step.
11) Sedoheptulose 7-phosphate + D-Glyceraldehyde 3-phosphate <=> D-Ribose 5-phosphate + D-Xylulose 5-phosphate. Reaction R01641 (DCC35_15110, DCC35_15115), as in step 3 of reaction sequence 2.
12) D-Ribose 5-phosphate <=> D-Ribulose 5-phosphate. Reaction R01056 (rpiB), as in step 5 of reaction sequence 2.
13) From the product of step 11: D-Xylulose 5-phosphate <=> D-Ribulose 5-phosphate. Reaction R01529 (DCC35_11115), as in step 4 of reaction sequence 2.
14) D-Ribulose 5-phosphate => D-Ribulose 1,5-bisphosphate. Reaction R01523. No gene is listed for this step.

## Reaction sequence 7 (genes listed for only part of it)
1) beta-D-Glucose 6-phosphate => D-Glucono-1,5-lactone 6-phosphate. Reaction R02736 or R10907. No gene is listed for this step.
2) D-Glucono-1,5-lactone 6-phosphate => 6-Phospho-D-gluconate. D-Glucono-1,5-lactone 6-phosphate + H2O <=> 6-Phospho-D-gluconate (R02035, EC 3.1.1.31). Catalysed by 6-phosphogluconolactonase: DCC35_07055.
3) 6-Phospho-D-gluconate => D-Ribulose 5-phosphate. 6-Phospho-D-gluconate + NADP+ <=> D-Ribulose 5-phosphate + CO2 + NADPH + H+ (R01528, EC 1.1.1.44). Catalysed by 6-phosphogluconate dehydrogenase: DCC35_16220. Alternatively: 6-Phospho-D-gluconate + NAD+ <=> D-Ribulose 5-phosphate + CO2 + NADH + H+ (R10221, EC 1.1.1.343). Catalysed by 6-phosphogluconate dehydrogenase: DCC35_16220.
4) D-Ribulose 5-phosphate <=> D-Xylulose 5-phosphate. Reaction R01529 (DCC35_11115), as in step 4 of reaction sequence 2.
5) From the product of step 3: D-Ribulose 5-phosphate <=> D-Ribose 5-phosphate. Reaction R01056 (rpiB), as in step 5 of reaction sequence 2.
6) D-Ribose 5-phosphate + D-Xylulose 5-phosphate <=> Sedoheptulose 7-phosphate + D-Glyceraldehyde 3-phosphate. Reaction R01641 (DCC35_15110, DCC35_15115), as in step 3 of reaction sequence 2.
7) Sedoheptulose 7-phosphate + D-Glyceraldehyde 3-phosphate <=> D-Erythrose 4-phosphate + D-Fructose 6-phosphate. Reaction R08575 (fsa), as in step 2 of reaction sequence 2.
8) D-Erythrose 4-phosphate + D-Xylulose 5-phosphate <=> D-Fructose 6-phosphate + D-Glyceraldehyde 3-phosphate. Reaction R01067 (DCC35_15110, DCC35_15115), as in step 1 of reaction sequence 2.
9) D-Fructose 6-phosphate <=> alpha-D-Glucose 6-phosphate. Reaction R13199 (DCC35_00625), as in step 2 of reaction sequence 1.
10) alpha-D-Glucose 6-phosphate <=> beta-D-Glucose 6-phosphate (R02739, EC 5.3.1.9). Catalysed by glucose-6-phosphate isomerase: DCC35_00625.

## Reaction sequence 8
1) Acetyl-CoA + Oxaloacetate <=> Citrate. Reaction R00351 (gltA), as in step 1 of reaction sequence 3.
2) Citrate => Isocitrate. Reaction R01325 (DCC35_08725, acnA), as in step 2 of reaction sequence 3. Then: Reaction R01900 (DCC35_08725, acnA), as in step 3 of reaction sequence 3. Alternatively: Reaction R01324 (DCC35_08725, acnA), as in step 2 of reaction sequence 5.
3) Isocitrate => 2-Oxoglutarate. Reaction R01899 (DCC35_19275, DCC35_20590), as in step 3 of reaction sequence 5. Then: Reaction R00268 (DCC35_19275, DCC35_20590), as in step 3 of reaction sequence 5. Alternatively: Reaction R00267 (DCC35_19275, DCC35_20590), as in step 3 of reaction sequence 5.
4) 2-Oxoglutarate + Enzyme N6-(lipoyl)lysine => [Dihydrolipoyllysine-residue succinyltransferase] S-succinyldihydrolipoyllysine. 2-Oxoglutarate + Thiamin diphosphate <=> 3-Carboxy-1-hydroxypropyl-ThPP + CO2 (R00621, EC 1.2.4.2). Catalysed by 2-oxoglutarate dehydrogenase E1 component: DCC35_00105. Then: 3-Carboxy-1-hydroxypropyl-ThPP + Enzyme N6-(lipoyl)lysine <=> [Dihydrolipoyllysine-residue succinyltransferase] S-succinyldihydrolipoyllysine + Thiamin diphosphate (R03316, EC 1.2.4.2). Catalysed by 2-oxoglutarate dehydrogenase E1 component: DCC35_00105. Alternatively: 2-Oxoglutarate + Enzyme N6-(lipoyl)lysine <=> [Dihydrolipoyllysine-residue succinyltransferase] S-succinyldihydrolipoyllysine + CO2 (R01700, EC 1.2.4.2). Catalysed by 2-oxoglutarate dehydrogenase E1 component: DCC35_00105.
5) [Dihydrolipoyllysine-residue succinyltransferase] S-succinyldihydrolipoyllysine => Succinyl-CoA + Enzyme N6-(dihydrolipoyl)lysine. Succinyl-CoA + Enzyme N6-(dihydrolipoyl)lysine <=> CoA + [Dihydrolipoyllysine-residue succinyltransferase] S-succinyldihydrolipoyllysine (R02570, EC 2.3.1.61). Catalysed by 2-oxoglutarate dehydrogenase E2 component (dihydrolipoamide succinyltransferase): DCC35_00100, DCC35_07985.
6) Enzyme N6-(dihydrolipoyl)lysine => Enzyme N6-(lipoyl)lysine. Enzyme N6-(dihydrolipoyl)lysine + NAD+ <=> Enzyme N6-(lipoyl)lysine + NADH + H+ (R07618, EC 1.8.1.4). Catalysed by dihydrolipoyl dehydrogenase: lpdA, DCC35_15265.
- Alternative to steps 4-5: 2-Oxoglutarate <=> Succinyl-CoA. 2 Reduced ferredoxin + Succinyl-CoA + CO2 + 2 H+ <=> 2 Oxidized ferredoxin + 2-Oxoglutarate + CoA (R01197, EC 1.2.7.11, 1.2.7.3). Catalysed by 2-oxoglutarate/2-oxoacid ferredoxin oxidoreductase subunit alpha: DCC35_06580.
7) Succinyl-CoA <=> Succinate. ATP + Succinate + CoA <=> ADP + Orthophosphate + Succinyl-CoA (R00405, EC 6.2.1.5). Catalysed by succinyl-CoA synthetase alpha subunit: DCC35_03660.
8) Succinate <=> Fumarate. Quinone + Succinate <=> Hydroquinone + Fumarate (R02164, EC 1.3.5.1). Catalysed by succinate dehydrogenase flavoprotein subunit: DCC35_07890; succinate dehydrogenase iron-sulfur subunit: DCC35_07885; succinate dehydrogenase cytochrome b subunit: DCC35_07895.
9) Fumarate <=> (S)-Malate. (S)-Malate <=> Fumarate + H2O (R01082, EC 4.2.1.2). Catalysed by fumarate hydratase, class II: fumC (DCC35_02675).
10) (S)-Malate <=> Oxaloacetate. Reaction R00342 (mdh), as in step 6 of reaction sequence 3.

## Reaction sequence 9 (genes listed for only part of it)
1) Acetyl-CoA <=> Pyruvate. 2 Reduced ferredoxin + Acetyl-CoA + CO2 + 2 H+ <=> 2 Oxidized ferredoxin + Pyruvate + CoA (R01196, EC 1.2.7.11). Catalysed by 2-oxoglutarate/2-oxoacid ferredoxin oxidoreductase subunit alpha: DCC35_06580.
2) Pyruvate => Phosphoenolpyruvate. Reaction R00199 or R00206. No gene is listed for this step.
3) Phosphoenolpyruvate => Oxaloacetate. Reaction R00345. No gene is listed for this step.
- Alternative to steps 2-3: Pyruvate => Oxaloacetate. ATP + Pyruvate + HCO3- <=> ADP + Orthophosphate + Oxaloacetate (R00344, EC 6.4.1.1). Catalysed by pyruvate carboxylase: DCC35_06210.
4) Oxaloacetate <=> (S)-Malate. Reaction R00342 (mdh), as in step 6 of reaction sequence 3.
5) (S)-Malate <=> Fumarate. Reaction R01082 (fumC), as in step 9 of reaction sequence 8.
6) Fumarate <=> Succinate. Reaction R02164 (DCC35_07890, DCC35_07885, DCC35_07895), as in step 8 of reaction sequence 8.
7) Succinate <=> Succinyl-CoA. Reaction R00405 (DCC35_03660), as in step 7 of reaction sequence 8.
8) Succinyl-CoA <=> 2-Oxoglutarate. Reaction R01197 (DCC35_06580), as in the alternative to steps 4-5 of reaction sequence 8.
9) 2-Oxoglutarate <=> Isocitrate. Reaction R00267 (DCC35_19275, DCC35_20590), as in step 3 of reaction sequence 5.
10) Isocitrate => cis-Aconitate. Reaction R01900 (DCC35_08725, acnA), as in step 3 of reaction sequence 3.
11) cis-Aconitate => Citrate. Reaction R01325 (DCC35_08725, acnA), as in step 2 of reaction sequence 3.
12) Citrate => (3S)-Citryl-CoA. Reaction R01322. No gene is listed for this step.
13) (3S)-Citryl-CoA => Oxaloacetate + Acetyl-CoA. Reaction R00354. No gene is listed for this step.

## Reaction sequence 10 (genes listed for only part of it)
1) D-Gluconic acid => 2-Dehydro-3-deoxy-D-gluconate. Reaction R01538. No gene is listed for this step.
2) 2-Dehydro-3-deoxy-D-gluconate => 2-Dehydro-3-deoxy-6-phospho-D-gluconate. ATP + 2-Dehydro-3-deoxy-D-gluconate <=> ADP + 2-Dehydro-3-deoxy-6-phospho-D-gluconate (R01541, EC 2.7.1.45). Catalysed by 2-dehydro-3-deoxygluconokinase: DCC35_00200, DCC35_17625.
3) 2-Dehydro-3-deoxy-6-phospho-D-gluconate <=> D-Glyceraldehyde 3-phosphate + Pyruvate (R05605, EC 4.1.2.14). Catalysed by 2-dehydro-3-deoxyphosphogluconate aldolase / (4S)-4-hydroxy-2-oxoglutarate aldolase: DCC35_00195, DCC35_17630.
4) D-Glyceraldehyde 3-phosphate <=> 3-Phospho-D-glyceroyl phosphate. Reaction R01061 (gap), as in step 6 of reaction sequence 1.
5) 3-Phospho-D-glyceroyl phosphate <=> 3-Phospho-D-glycerate. Reaction R01512 (pgk), as in step 7 of reaction sequence 1.

## Reaction sequence 11 (genes listed for only part of it)
1) 3-Phospho-D-glycerate => 3-Phosphonooxypyruvate. 3-Phospho-D-glycerate + NAD+ <=> 3-Phosphonooxypyruvate + NADH + H+ (R01513, EC 1.1.1.95). Catalysed by D-3-phosphoglycerate dehydrogenase / 2-oxoglutarate reductase: DCC35_16410.
2) 3-Phosphonooxypyruvate => O-Phospho-L-serine. O-Phospho-L-serine + 2-Oxoglutarate <=> 3-Phosphonooxypyruvate + L-Glutamate (R04173, EC 2.6.1.52). Catalysed by phosphoserine aminotransferase: DCC35_14470, DCC35_15620.
3) O-Phospho-L-serine => L-Serine. Reaction R00582. No gene is listed for this step.

## Reaction sequence 12 (genes listed for only part of it)
1) Propanoyl-CoA => (S)-Methylmalonyl-CoA. Reaction R01859. No gene is listed for this step.
2) (S)-Methylmalonyl-CoA => (R)-Methylmalonyl-CoA. (R)-Methylmalonyl-CoA <=> (S)-Methylmalonyl-CoA (R02765, EC 5.1.99.1). Catalysed by methylmalonyl-CoA/ethylmalonyl-CoA epimerase: mce (DCC35_17510).
3) (R)-Methylmalonyl-CoA <=> Succinyl-CoA (R00833, EC 5.4.99.2). Catalysed by methylmalonyl-CoA mutase: DCC35_04025, DCC35_04030.

## Further reactions
- Acetyl-CoA => Malonyl-CoA. ATP + Acetyl-CoA + HCO3- <=> ADP + Orthophosphate + Malonyl-CoA (R00742, EC 6.4.1.2). Catalysed by acetyl-CoA carboxylase, biotin carboxylase subunit: accC (DCC35_16465); acetyl-CoA carboxylase carboxyl transferase subunit alpha: DCC35_11730; acetyl-CoA carboxylase carboxyl transferase subunit beta: DCC35_00060, DCC35_20660; acetyl-CoA carboxylase biotin carboxyl carrier protein: accB (DCC35_16460).
- Crotonoyl-CoA <=> (S)-3-Hydroxybutanoyl-CoA. (S)-3-Hydroxybutanoyl-CoA <=> Crotonoyl-CoA + H2O (R03026, EC 4.2.1.150). Catalysed by short-chain-enoyl-CoA hydratase: DCC35_06195.
- (S)-3-Hydroxybutanoyl-CoA <=> Acetoacetyl-CoA. (S)-3-Hydroxybutanoyl-CoA + NAD+ <=> Acetoacetyl-CoA + NADH + H+ (R01975, EC 1.1.1.35). Catalysed by 3-hydroxyacyl-CoA dehydrogenase: DCC35_02435.
- Acetoacetyl-CoA <=> Acetyl-CoA. 2 Acetyl-CoA <=> CoA + Acetoacetyl-CoA (R00238, EC 2.3.1.9). Catalysed by acetyl-CoA C-acetyltransferase: DCC35_12380.
- (2S)-Ethylmalonyl-CoA <=> (2R)-Ethylmalonyl-CoA (R09979, EC 5.1.99.1). Catalysed by methylmalonyl-CoA/ethylmalonyl-CoA epimerase: mce.
- Glycine => L-Serine. 5,10-Methylenetetrahydrofolate + Glycine + H2O <=> Tetrahydrofolate + L-Serine (R00945, EC 2.1.2.1). Catalysed by glycine hydroxymethyltransferase: glyA (DCC35_01880).
- Hydroxypyruvate => D-Glycerate. D-Glycerate + NAD+ <=> Hydroxypyruvate + NADH + H+ (R01388, EC 1.1.1.29). Catalysed by glycerate dehydrogenase: DCC35_05055.
- Acetate => Acetyl-CoA. ATP + Acetate + CoA <=> AMP + Diphosphate + Acetyl-CoA (R00235, EC 6.2.1.1). Catalysed by acetyl-CoA synthetase: acs (DCC35_14395).
- Formate + Tetrahydrofolate => 10-Formyltetrahydrofolate. Tetrahydrofolate + Formate + ATP <=> ADP + Orthophosphate + 10-Formyltetrahydrofolate (R00943, EC 6.3.4.3). Catalysed by formate--tetrahydrofolate ligase: DCC35_05315.
- 10-Formyltetrahydrofolate => 5,10-Methenyltetrahydrofolate. 5,10-Methenyltetrahydrofolate + H2O <=> 10-Formyltetrahydrofolate + H+ (R01655, EC 3.5.4.9). Catalysed by methylenetetrahydrofolate dehydrogenase (NADP+) / methenyltetrahydrofolate cyclohydrolase: DCC35_04755.
- 5,10-Methenyltetrahydrofolate => 5,10-Methylenetetrahydrofolate. 5,10-Methylenetetrahydrofolate + NADP+ <=> 5,10-Methenyltetrahydrofolate + NADPH (R01220, EC 1.5.1.5). Catalysed by methylenetetrahydrofolate dehydrogenase (NADP+) / methenyltetrahydrofolate cyclohydrolase: DCC35_04755.
- 5,10-Methylenetetrahydrofolate => 5-Methyltetrahydrofolate. 5-Methyltetrahydrofolate + NAD+ <=> 5,10-Methylenetetrahydrofolate + NADH + H+ (R07168, EC 1.5.1.54). Catalysed by methylenetetrahydrofolate reductase (NADH): metF (DCC35_09015).
- Oxaloacetate => Phosphoenolpyruvate. ATP + Oxaloacetate <=> ADP + Phosphoenolpyruvate + CO2 (R00341, EC 4.1.1.49). Catalysed by phosphoenolpyruvate carboxykinase (ATP): pckA (DCC35_14995).
- L-Serine => O-Acetyl-L-serine. L-Serine + Acetyl-CoA <=> O-Acetyl-L-serine + CoA (R00586, EC 2.3.1.30). Catalysed by serine O-acetyltransferase: DCC35_11430.
- D-Ribose 5-phosphate <=> 5-Phospho-alpha-D-ribose 1-diphosphate. ATP + D-Ribose 5-phosphate <=> AMP + 5-Phospho-alpha-D-ribose 1-diphosphate (R01049, EC 2.7.6.1). Catalysed by ribose-phosphate pyrophosphokinase: DCC35_08240, DCC35_09225.
- 2-Oxoglutarate <=> L-Glutamate. L-Glutamate + NADP+ + H2O <=> 2-Oxoglutarate + Ammonia + NADPH + H+ (R00248, EC 1.4.1.3). Catalysed by glutamate dehydrogenase (NAD(P)+): DCC35_01495.
- (Z)-But-2-ene-1,2,3-tricarboxylate <=> (2S,3R)-3-Hydroxybutane-1,2,3-tricarboxylate. (2S,3R)-3-Hydroxybutane-1,2,3-tricarboxylate <=> (Z)-But-2-ene-1,2,3-tricarboxylate + H2O (R04425, EC 4.2.1.99). Catalysed by aconitate hydratase A / 2-methylisocitrate dehydratase: DCC35_08725, acnA.
- Pyruvate => Acetyl-CoA. Pyruvate + CoA + NAD+ <=> Acetyl-CoA + CO2 + NADH + H+ (R00209, EC 1.2.1.104). Catalysed by pyruvate dehydrogenase E1 component subunit alpha: pdhA (DCC35_01555); pyruvate dehydrogenase E1 component subunit beta: DCC35_08600; dihydrolipoyl dehydrogenase: lpdA, DCC35_15265; pyruvate dehydrogenase E2 component (dihydrolipoyllysine-residue acetyltransferase): DCC35_09155.
- (S)-3-Hydroxybutanoyl-CoA <=> Acetoacetyl-CoA. (S)-3-Hydroxybutanoyl-CoA + NADP+ <=> Acetoacetyl-CoA + NADPH + H+ (R01976, EC 1.1.1.157). Catalysed by 3-hydroxybutyryl-CoA dehydrogenase: DCC35_09600, DCC35_11650, DCC35_11655.
- 2-Oxoglutarate => Succinyl-CoA. 2-Oxoglutarate + CoA + NAD+ <=> Succinyl-CoA + CO2 + NADH + H+ (R08549, EC 1.2.1.105). Catalysed by 2-oxoglutarate dehydrogenase E1 component: DCC35_00105; dihydrolipoyl dehydrogenase: lpdA, DCC35_15265; 2-oxoglutarate dehydrogenase E2 component (dihydrolipoamide succinyltransferase): DCC35_00100, DCC35_07985.
- alpha-D-Glucose 6-phosphate <=> beta-D-Fructose 6-phosphate (R02740, EC 5.3.1.9). Catalysed by glucose-6-phosphate isomerase: DCC35_00625.
- L-Serine => Ammonia + Pyruvate. L-Serine <=> Pyruvate + Ammonia (R00220, EC 4.3.1.17, 4.3.1.19). Catalysed by L-serine dehydratase: sdaAA (DCC35_05835), sdaAB (DCC35_14940); threonine dehydratase: DCC35_19365.

The pathway described above: Carbon metabolism - Mangrovivirga cuniculi
KEGG pathway fpf01200
Class: Pathway map

Carbon metabolism is the most basic aspect of life. This map presents an overall view of central carbon metabolism, where the number of carbons is shown for each compound denoted by a circle, excluding a cofactor (CoA, CoM, THF, or THMPT) that is replaced by an asterisk. The map contains carbon utilization pathways of glycolysis (map00010), pentose phosphate pathway (map00030), and citrate cycle (map00020), and six known carbon fixation pathways (map00710 and map00720) as well as some pathways of methane metabolism (map00680). The six carbon fixation pathways are: (1) reductive pentose phosphate cycle (Calvin cycle) in plants and cyanobacteria that perform oxygenic photosynthesis, (2) reductive citrate cycle in photosynthetic green sulfur bacteria and some chemolithoautotrophs, (3) 3-hydroxypropionate bi-cycle in photosynthetic green nonsulfur bacteria, two variants of 4-hydroxybutyrate pathways in Crenarchaeota called (4) hydroxypropionate-hydroxybutyrate cycle and (5) dicarboxylate-hydroxybutyrate cycle, and (6) reductive acetyl-CoA pathway in methanogenic bacteria.

## Modules complete in this genome
- Citrate cycle, first carbon oxidation, oxaloacetate => 2-oxoglutarate (M00010)
- Glyoxylate cycle (M00012)
- Glycolysis, core module involving three-carbon compounds (M00002)
- PRPP biosynthesis, ribose-5P => PRPP (M00005)
- Glycolysis (Embden-Meyerhof pathway), glucose => pyruvate (M00001)
- Pentose phosphate pathway, non-oxidative phase, fructose-6P => ribose-5P (M00007)
- Glycine cleavage system (M00621)
- Pyruvate oxidation, pyruvate => acetyl-CoA (M00307)
